Biosynthesis of unsaturated fatty acids in Helicobacter pylori Puno135
Subsystem of Path2Models BMID000000142771, a genome-scale metabolic model of Helicobacter pylori Puno135. It holds 5 reactions and 4 genes.
The model assigns no subsystems; reactions are grouped by the KEGG pathway of their KEGG reaction, so a group may be only a fragment of its pathway. Arrows are two-way because the pipeline did not curate directions.

1. R07765 (MNXR1839_i), EC 1.3.1.93
   H(+) + NADH(2-) + (2E)-Octadecenoyl-[acp] ⇌ Octadecanoyl-[acyl-carrier protein] + NAD(+)  (intracellular)
   Genes: HPPN135_00985

2. R07764 (MNXR148_i), EC 4.2.1.134
   H2O + (2E)-Octadecenoyl-[acp] ⇌ 3-Hydroxyoctadecanoyl-[acp]  (intracellular)
   Genes: HPPN135_07055

3. R07763 (MNXR192_i), EC 1.1.1.100
   H(+) + 3-Oxostearoyl-[acp] + NADPH ⇌ 3-Hydroxyoctadecanoyl-[acp] + NADP(+)  (intracellular)
   Genes: HPPN135_02765

4. R07759 (MNXR60504_i), EC 1.1.1.-, 1.1.1.211, 1.1.1.330
   H(+) + 3-oxooctadecanoyl-CoA(4-) + NADPH ⇌ 3-hydroxyoctadecanoyl-CoA(4-) + NADP(+)  (intracellular)
   Genes: HPPN135_02765

5. R07762 (MNXR36453_i), EC 2.3.1.179, 2.3.1.199, 2.3.1.41
   CO(2) + 3-Oxostearoyl-[acp] + holo-[acyl-carrier protein] ⇌ carboxyacetyl-[acyl-carrier protein] + palmitoyl-[acyl-carrier protein]  (intracellular)
   Genes: HPPN135_02750

Genes: HPPN135_00985, HPPN135_07055, HPPN135_02750, HPPN135_02765